A KEGG organism pathway
Organism: Chryseobacterium sp. T16E-39 (Prokaryotes > Bacteria > Bacteroidota > Chryseobacterium)
The steps and any description are KEGG's general ones. This genome's genes are matched to them by orthology.

Genes:
  CEY12_02005: peptidylprolyl isomerase [K03767; EC 5.2.1.8]

Name of this pathway: Viral life cycle - HIV-1 - Chryseobacterium sp. T16E-39
KEGG pathway chry03250
Class: Genetic Information Processing > Information processing in viruses
